Path2Models BMID000000142823: Vitamin B6 metabolism
Organism: Pyrococcus sp. ST04
2 reactions and 5 genes.
The model assigns no subsystems; reactions are grouped by the KEGG pathway of their KEGG reaction, so a group may be only a fragment of its pathway. Arrows are two-way because the pipeline did not curate directions.

- H(+) + pyridoxal 5'-phosphate + 3 H2O + L-glutamate + phosphate ⇌ D-ribulose 5-phosphate(2-) + L-glutamine zwitterion + D-glyceraldehyde 3-phosphate in the intracellular. Pyridoxal 5-phosphate synthase (EC 4.3.3.6), encoded by pdxT [Py04_1233] or pdxS [Py04_1232].
- H2O + 4-(phosphonooxy)-L-threonine ⇌ 4-hydroxy-L-threonine + phosphate in the intracellular. O-Phospho-4-hydroxy-L-threonine phospho-lyase (adding water) (EC 4.2.3.1), encoded by thrC [Py04_1007] or PY04_RS07040 [Py04_1345] or PY04_RS07950 [Py04_1520].

Genes: pdxT, pdxS, thrC, PY04_RS07040, PY04_RS07950